Polycyclic aromatic hydrocarbon degradation in Corynebacterium urealyticum (strain ATCC 43042 / DSM 7109)
Subsystem of Path2Models BMID000000141382, a genome-scale metabolic model of Corynebacterium urealyticum (strain ATCC 43042 / DSM 7109). It holds 6 reactions and 3 genes.
The model assigns no subsystems; reactions are grouped by the KEGG pathway of their KEGG reaction, so a group may be only a fragment of its pathway. Arrows are two-way because the pipeline did not curate directions.

reaction | equation | compartment | EC | gene rule | PMID
R05657 | 1-phenanthrol + CH3-R ⇌ L-argininium(1+) + 1-methoxyphenanthrene | intracellular | 2.1.1.- | cur_0908 or cur_1561 | -
R09180 | CH3-R + 1-Hydroxy-6-methoxypyrene ⇌ 1,6-Dimethoxypyrene + L-argininium(1+) | intracellular | 2.1.1.- | cur_0908 or cur_1561 | -
R09177 | H(+) + S-adenosyl-L-homocysteine + 1-Methoxypyrene ⇌ S-adenosyl-L-methionine + 1-Hydroxypyrene | intracellular | 2.1.1.- | cur_0908 or cur_1561 | -
Protocatechuate:oxygen 3,4-oxidoreductase (decyclizing) | 2 H(+) + 3-carboxy-cis,cis-muconate(3-) ⇌ 3,4-dihydroxybenzoate + dioxygen | intracellular | 1.13.11.3 | - | -
1-hydroxy-2-naphthoate,NADH:oxygen oxidoreductase (2-hydroxylating, decarboxylating) | 2 H(+) + NADH(2-) + 1-hydroxy-2-naphthoate + dioxygen ⇌ CO(2) + H2O + NAD(+) + naphthalene-1,2-diol | intracellular | 1.14.13.1, 1.14.13.135 | cur_0195 | -
salicylate,NADH:oxygen oxidoreductase (1-hydroxylating, decarboxylating) | 2 H(+) + NADH(2-) + salicylate + dioxygen ⇌ CO(2) + catechol + H2O + NAD(+) | intracellular | 1.14.13.1 | cur_0195 | -

Genes: cur_0908, cur_1561, cur_0195